Drug metabolism - other enzymes in Shewanella oneidensis MR-1
Subsystem of Luo2022 - iLJ1162-genome-scale metabolic network Shewanella oneidensis MR-1 (matthew169169/aivc), a genome-scale metabolic model of Shewanella oneidensis MR-1. It holds 7 reactions and 7 genes.
The model file names no subsystems; reactions are grouped by the subsystem or pathway that their identifiers have in BiGG, VMH, KEGG or MetaCyc, so a group may be only a fragment of its pathway.

- H2O + H+ + 5'-Deoxy-5-fluorocytidine => NH3 + Doxifluridine in the cytosol. 5'-deoxy-5-fluorocytidine aminohydrolase (EC 3.5.4.5), encoded by G_SO_1792 [SO_1792].
- H2O + H+ + 5'-Deoxy-5-fluorocytidine => NH3 + Doxifluridine in the cytosol. 5'-deoxy-5-fluorocytidine aminohydrolase (EC 3.5.4.5), encoded by G_SO_2791 [SO_2791].
- H2O + 5-Fluorodihydrouracil => H+ + 2-Fluoro-3-ureidopropionic acid in the cytosol. 5,6-dihydro-5-fluorouracil amidohydrolase (EC 3.5.2.2), encoded by G_SO_0914 [SO_0914].
- H2O + 5-Fluorodihydrouracil => H+ + 2-Fluoro-3-ureidopropionic acid in the cytosol. 5,6-dihydro-5-fluorouracil amidohydrolase (EC 3.5.2.2), encoded by G_SO_0837 [SO_0837].
- H2O + 5-Fluorodihydrouracil => H+ + 2-Fluoro-3-ureidopropionic acid in the cytosol. 5,6-dihydro-5-fluorouracil amidohydrolase (EC 3.5.2.2), encoded by G_SO_2388 [SO_2388].
- PRPP + 5-FU => PPi + H+ + 5-Fluorouridine monophosphate in the cytosol. 5 fluorouridine monophosphate diphosphate phospho alpha D ribosyl transferase (EC 2.4.2.10), encoded by G_SO_3064 [SO_3064] and G_SO_4255 [SO_4255].
- PPi + H+ + 5-Fluorouridine monophosphate => PRPP + 5-FU in the cytosol. 5_fluorouridine_monophosphate_diphosphate_phospho_alpha_D_ribosyl_transferase_c0 (reversible) (EC 2.4.2.10), encoded by G_SO_3064 [SO_3064] and G_SO_4255 [SO_4255].